One subsystem of Path2Models BMID000000141639, a genome-scale metabolic model of Sphaerochaeta globosa (strain ATCC BAA-1886 / DSM 22777 / Buddy): 18 reactions and 20 genes.
The model assigns no subsystems; reactions are grouped by the KEGG pathway of their KEGG reaction, so a group may be only a fragment of its pathway. Arrows are two-way because the pipeline did not curate directions.

reaction | equation | compartment | EC | gene rule | PMID
D-Ribulose-5-phosphate 3-epimerase | D-xylulose 5-phosphate(2-) <=> D-ribulose 5-phosphate(2-) | intracellular | 5.1.3.1 | SpiBuddy_0070 or SpiBuddy_1382 | -
beta-D-glucuronoside glucuronosohydrolase | acceptor beta-D-glucuronoside + H2O <=> D-glucopyranuronate + a primary alcohol | intracellular | 3.2.1.31 | SpiBuddy_0498 | -
D-glucuronate aldose-ketose-isomerase | D-glucopyranuronate <=> D-fructuronate | intracellular | 5.3.1.12 | SpiBuddy_3012 | -
D-Mannonate:NAD+ 5-oxidoreductase | H(+) + NADH(2-) + D-fructuronate <=> D-mannonate + NAD(+) | intracellular | 1.1.1.57 | SpiBuddy_2254 | -
D-mannonate hydro-lyase | H2O + 2-dehydro-3-deoxy-D-gluconate <=> D-mannonate | intracellular | 4.2.1.8 | SpiBuddy_2252 or SpiBuddy_2471 | -
UDP-glucose:NAD+ 6-oxidoreductase | H2O + UDP-D-glucose(2-) + 2 NAD(+) <=> 3 H(+) + 2 NADH(2-) + UDP-alpha-D-glucuronate(3-) | intracellular | 1.1.1.22 | SpiBuddy_0420 | -
3-Dehydro-L-gulonate:NAD+ 2-oxidoreductase | H(+) + NADH(2-) + 2,3-diketogulonate <=> 3-dehydro-L-gulonate + NAD(+) | intracellular | 1.1.1.130 | SpiBuddy_2240 | -
3-Dehydro-L-gulonate:NADP+ 2-oxidoreductase | H(+) + NADPH + 2,3-diketogulonate <=> NADP(+) + 3-dehydro-L-gulonate | intracellular | 1.1.1.130 | SpiBuddy_2240 | -
2-Dehydro-3-deoxy-D-gluconate:NAD+ 5-oxidoreductase | H(+) + NADH(2-) + 3-deoxy-D-glycero-hexo-2,5-diulosonate <=> 2-dehydro-3-deoxy-D-gluconate + NAD(+) | intracellular | 1.1.1.125, 1.1.1.127 | SpiBuddy_0518 | -
D-altronate hydro-lyase (2-dehydro-3-deoxy-D-gluconate-forming) | H2O + 2-dehydro-3-deoxy-D-gluconate <=> D-altronate | intracellular | 4.2.1.7 | SpiBuddy_3011 | -
L-Arabinose aldose-ketose-isomerase | L-arabinopyranose <=> L-Ribulose | intracellular | 5.3.1.4 | SpiBuddy_1902 | -
L-ribulose-5-phosphate 4-epimerase | D-xylulose 5-phosphate(2-) <=> L-ribulose 5-phosphate(2-) | intracellular | 5.1.3.4 | SpiBuddy_1243 | -
ATP:D-xylulose 5-phosphotransferase | H(+) + D-xylulose 5-phosphate(2-) + ADP <=> ATP + D-Xylulose | intracellular | 2.7.1.17 | SpiBuddy_0907 or SpiBuddy_2041 or SpiBuddy_2425 | -
D-xylose aldose-ketose-isomerase | D-xylose <=> D-Xylulose | intracellular | 5.3.1.5 | SpiBuddy_0908 | -
D-Galacturonate aldose-ketose-isomerase | D-Tagaturonate <=> alpha-D-galacturonate | intracellular | 5.3.1.12 | SpiBuddy_3012 | -
Pectin pectylhydrolase | H2O + a pectin <=> methanol + Pectate | intracellular | 3.1.1.11 | SpiBuddy_1086 | -
5-Dehydro-4-deoxy-D-glucuronate ketol-isomerase | 5-dehydro-4-deoxy-D-glucuronate <=> 3-deoxy-D-glycero-hexo-2,5-diulosonate | intracellular | 5.3.1.17 | SpiBuddy_1288 | -
ATP:L-xylulose 1-phosphotransferase | ATP + L-Xylulose <=> ADP + L-Xylulose 1-phosphate | intracellular | 2.7.1.5 | SpiBuddy_2220 | -

Genes: SpiBuddy_0070, SpiBuddy_1382, SpiBuddy_0498, SpiBuddy_1902, SpiBuddy_1243, SpiBuddy_0907, SpiBuddy_2041, SpiBuddy_2425, SpiBuddy_0908, SpiBuddy_0420, SpiBuddy_3012, SpiBuddy_2254, SpiBuddy_2252, SpiBuddy_2471, SpiBuddy_3011, SpiBuddy_2240, SpiBuddy_1086, SpiBuddy_1288, SpiBuddy_0518, SpiBuddy_2220

Subsystem: Pentose and glucuronate interconversions